Peptide metabolism in Enterococcus faecalis B1441
Subsystem of AGORA2 Enterococcus faecalis B1441, a genome-scale metabolic model of Enterococcus faecalis B1441, version 2.01. It holds 18 reactions and 2 genes.

1. Hydrolysis of L-alanyl-L-aspartate (ALAASP1c), EC 3.4.11.23
   L-alanyl-L-aspartate + H2O <-> L-alanine + L-aspartate  (cytosol)
   Genes: S93_RS14810 or S93_RS08830
   MetaNetX MNXR63966

2. Hydrolysis of L-alanyl-L-glutamine (ALAGLN1c), EC 3.4.11.23
   L-alanyl-L-glutamine + H2O <-> L-alanine + L-glutamine  (cytosol)
   Genes: S93_RS14810 or S93_RS08830
   MetaNetX MNXR63967

3. Hydrolysis of L-alanyl-L-glutamate (ALAGLU1c), EC 3.4.11.23
   L-alanyl-L-glutamate + H2O <-> L-alanine + L-glutamate  (cytosol)
   Genes: S93_RS14810 or S93_RS08830
   MetaNetX MNXR46338

4. Hydrolysis of L-alanylglycine (ALAGLY1c), EC 3.4.11.23
   L-alanylglycine + H2O <-> L-alanine + Glycine  (cytosol)
   Genes: S93_RS14810 or S93_RS08830
   MetaNetX MNXR63968

5. Hydrolysis of L-alanyl-L-histidine (ALAHIS1c), EC 3.4.11.23
   L-alanyl-L-histidine + H2O <-> L-alanine + L-histidine  (cytosol)
   Genes: S93_RS14810 or S93_RS08830
   MetaNetX MNXR63969

6. Hydrolysis of L-alanyl-L-leucine (ALALEU1c), EC 3.4.11.23
   L-alanyl-L-leucine + H2O <-> L-alanine + L-leucine  (cytosol)
   Genes: S93_RS14810 or S93_RS08830
   MetaNetX MNXR14387

7. Hydrolysis of L-alanyl-L-threonine (ALATHR1c), EC 3.4.11.23
   L-alanyl-L-threonine + H2O <-> L-alanine + L-threonine  (cytosol)
   Genes: S93_RS14810 or S93_RS08830
   MetaNetX MNXR80879

8. Hydrolysis of L-methionyl-L-alanine (METALA1c), EC 3.4.11.23
   H2O + L-methionyl-L-alanine <-> L-alanine + L-methionine  (cytosol)
   Genes: S93_RS14810 or S93_RS08830
   MetaNetX MNXR80876

9. Hydrolysis of Glycyl-L-methionine (GLYMET1c), EC 3.4.11.23
   Glycyl-L-methionine + H2O <-> Glycine + L-methionine  (cytosol)
   Genes: S93_RS14810 or S93_RS08830
   MetaNetX MNXR63965

10. Hydrolysis of Glycyl-L-asparagine (GLYASN1c), EC 3.4.11.23
   Glycyl-L-asparagine + H2O <-> L-asparagine + Glycine  (cytosol)
   Genes: S93_RS14810 or S93_RS08830
   MetaNetX MNXR63971

11. Hydrolysis of Glycyl-L-aspartate (GLYASP1c), EC 3.4.11.23
   Glycyl-L-aspartate + H2O <-> L-aspartate + Glycine  (cytosol)
   Genes: S93_RS14810 or S93_RS08830
   MetaNetX MNXR63975

12. Hydrolysis of Glycyl-L-glutamine (GLYGLN1c), EC 3.4.11.23
   Glycyl-L-glutamine + H2O <-> L-glutamine + Glycine  (cytosol)
   Genes: S93_RS14810 or S93_RS08830
   MetaNetX MNXR63972

13. Hydrolysis of Glycyl-L-glutamate (GLYGLU1c), EC 3.4.11.23
   Glycyl-L-glutamate + H2O <-> L-glutamate + Glycine  (cytosol)
   Genes: S93_RS14810 or S93_RS08830
   MetaNetX MNXR63973

14. Hydrolysis of Glycylleucine (GLYLEUHYDROc), EC 3.4.11.2
   Glycylleucine + H2O <-> Glycine + L-leucine  (cytosol)
   Genes: S93_RS14810 or S93_RS08830
   MetaNetX MNXR100349

15. Hydrolysis of Glycylphenylalanine (GLYPHEHYc), EC 3.4.11.2
   Glycylphenylalanine + H2O <-> Glycine + L-phenylalanine  (cytosol)
   Genes: S93_RS14810 or S93_RS08830
   MetaNetX MNXR100357

16. Hydrolysis of Prolylglycine (GLYPROPRO1c), EC 3.4.13.18
   Glycylproline + H2O <-> Glycine + L-proline  (cytosol)
   Genes: S93_RS14810 or S93_RS08830
   MetaNetX MNXR100360

17. Hydrolysis of Glycyl-L-tyrosine (GLYTYR1c), EC 3.4.11.23
   Glycyl-L-tyrosine + H2O <-> Glycine + L-tyrosine  (cytosol)
   Genes: S93_RS14810 or S93_RS08830
   MetaNetX MNXR29607

18. Gly-Cys aminopeptidase (AMPTASEGC)
   Gly-Cys + H2O -> L-cysteine + Glycine  (cytosol)
   Genes: S93_RS14810 or S93_RS08830
   MetaNetX MNXR29604

Genes: S93_RS14810, S93_RS08830